bin.57 (ParkinsonLab/Chicken_microbiome): palmitoleate biosynthesis II (plants and bacteria)
Organism: an organism or community that the file does not name
6 reactions and 1 gene.

reaction | equation | compartment | EC | gene rule | PMID
rxn06556_c0: Dodecanoyl-[acyl-carrier-protein] hydrolase | H2O + Dodecanoyl-ACP → H+ + ACP + ddca | cytosol | 3.1.2.21 | k141_170553_2663_4945 | -
rxn08433_c0: fatty-acyl-ACP hydrolase | H2O + Decanoyl-ACP → H+ + ACP + Decanoate | cytosol | 3.1.2.14 | - | -
rxn08434_c0: fatty-acyl-ACP hydrolase | H2O + Myristoyl-ACP → H+ + ACP + Myristic acid | cytosol | 3.1.2.14 | - | -
rxn08438_c0: fatty-acyl-ACP hydrolase | H2O + Octanoyl-ACP → H+ + ACP + octanoate | cytosol | 3.1.2.14 | - | -
rxn09456_c0: fatty-acyl-ACP hydrolase | H2O + Octadecanoyl-ACP → H+ + ACP + ocdca | cytosol | 3.1.2.14 | - | -
rxn34724_c0: RXN-9548 | H2O + Stearoyl-[acyl-carrier protein] → H+ + ACP + ocdca | cytosol | 3.1.2.14 | - | -